SRR9222407.asm1 (Gibbons-Lab/2021_microbiome_course_data): Alternate Carbon and Nitrogen source, Amines and Polyamines Metabolism
Organism: an organism or community that the file does not name
10 reactions and 7 genes.
The model file names no subsystems; reactions are grouped by the subsystem or pathway that their identifiers have in BiGG, VMH, KEGG or MetaCyc, so a group may be only a fragment of its pathway.

- Betaine aldehyde + H2O + NADP+ -> Glycine betaine + 2 H+ + NADPH in the cytosol. Betaine-aldehyde dehydrogenase (EC 1.2.1.8), encoded by k141_2317_26 or k141_637_6.
- Choline sulfate + H2O -> Choline + H+ + Sulfate in the cytosol. CHOLINE-SULFATASE-RXN (EC 3.1.6.6), encoded by k141_547_2.
- L-Carnitine + NAD+ -> 3 dehydrocarnitine + H+ + NADH in the cytosol. Carnitine 3 dehydrogenase, no gene assigned.
- 3 dehydrocarnitine + Succinyl-CoA -> 3 dehydrocarnitine coenzyme A + Succinate in the cytosol. 3 oxoacid CoA transferase  Succinyl CoA dehydrocarnitine, no gene assigned.
- CoA + 3 dehydrocarnitine coenzyme A <-> Acetyl-CoA + Glycine betaine coenzyme A in the cytosol. Glycine betaine CoA C acetyltransferase, no gene assigned.
- Glycine betaine coenzyme A + H2O -> CoA + Glycine betaine + H+ in the cytosol. Glycine betaine CoA thioesterase, no gene assigned.
- Gamma glutamyl gamma delta Aminovalerate acid + H2O -> 5-Aminopentanoate + L-Glutamate in the cytosol. Gamma glutamyl delta amino valeric acid hydrolase, encoded by k141_1754_3 or k141_1754_4.
- 1,5-Diaminopentane + ATP + L-Glutamate -> ADP + Gamma glutamyl cadaverine synthase + H+ + Phosphate in the cytosol. Gamma glutamyl cadaverine synthase, no gene assigned.
- Gamma glutamyl cadaverine synthase + H2O + O2 -> Gamma glutamyl delta Aminopentanal + Hydrogen peroxide + Ammonium in the cytosol. Gamma glutamyl cadaverine oxidase, encoded by k141_1043_2 or k141_2045_1.
- Gamma glutamyl delta Aminopentanal + H2O + NAD+ <-> Gamma glutamyl gamma delta Aminovalerate acid + 2 H+ + NADH in the cytosol. Gamma glutamyl delta aminovalerate dehydrogenase, no gene assigned.

Genes: k141_2317_26, k141_637_6, k141_547_2, k141_1754_3, k141_1754_4, k141_1043_2, k141_2045_1